One carbon pool by folate in Mycoplasma gallisepticum NY01_2001.047-5-1P
Subsystem of Path2Models BMID000000142270, a genome-scale metabolic model of Mycoplasma gallisepticum NY01_2001.047-5-1P. It holds 9 reactions and 5 genes.
The model assigns no subsystems; reactions are grouped by the KEGG pathway of their KEGG reaction, so a group may be only a fragment of its pathway. Arrows are two-way because the pipeline did not curate directions.

1. 5,10-Methylenetetrahydrofolate:dUMP C-methyltransferase, EC 2.1.1.45
   (6R)-5,10-methylenetetrahydrofolate + dUMP ⇌ dTMP + dihydrofolate(2-)  (intracellular)
   Genes: HFMG01NYA_0345

2. 5,10-Methylenetetrahydrofolate:glycine hydroxymethyltransferase, EC 2.1.2.1
   (6R)-5,10-methylenetetrahydrofolate + H2O + glycine ⇌ L-serine + (6S)-5,6,7,8-tetrahydrofolate  (intracellular)
   Genes: HFMG01NYA_2230

3. 10-Formyltetrahydrofolate:L-methionyl-tRNA N-formyltransferase, EC 2.1.2.9
   (6S)-5,6,7,8-tetrahydrofolate + N-formylmethionyl-tRNA(fMet) ⇌ 10-formyltetrahydrofolate(2-) + Met-tRNA(Met)  (intracellular)
   Genes: HFMG01NYA_0960

4. 5,10-Methenyltetrahydrofolate 5-hydrolase (decyclizing), EC 3.5.4.9, 6.3.4.3
   H2O + (6R)-5,10-methenyltetrahydrofolate ⇌ H(+) + 10-formyltetrahydrofolate(2-)  (intracellular)
   Genes: HFMG01NYA_5530

5. 5,10-Methylenetetrahydrofolate:D-alanine 2-hydroxymethyltransferase, EC 2.1.2.7
   D-alanine zwitterion + (6R)-5,10-methylenetetrahydrofolate + H2O ⇌ 2-methylserine zwitterion + (6S)-5,6,7,8-tetrahydrofolate  (intracellular)
   Genes: HFMG01NYA_2230

6. S-aminomethyldihydrolipoylprotein:(6S)-tetrahydrofolate aminomethyltransferase (ammonia-forming), EC 2.1.2.10
   NH4(+) + dihydrolipoylprotein + (6R)-5,10-methylenetetrahydrofolate ⇌ (6S)-5,6,7,8-tetrahydrofolate + S(8)-aminomethyldihydrolipoylprotein  (intracellular)
   Genes: HFMG01NYA_2230

7. 5,10-methylenetetrahydrofolate:NADP+ oxidoreductase, EC 1.5.1.5
   (6R)-5,10-methylenetetrahydrofolate + NADP(+) ⇌ (6R)-5,10-methenyltetrahydrofolate + NADPH  (intracellular)
   Genes: HFMG01NYA_5530

8. 5-Formyltetrahydrofolate cyclo-ligase (ADP-forming), EC 6.3.3.2
   H(+) + ATP + 5-Formyltetrahydrofolate ⇌ H(+) + (6R)-5,10-methenyltetrahydrofolate + ADP + phosphate  (intracellular)
   Genes: HFMG01NYA_2896

9. 5,10-methylenetetrahydrofolate:NAD+ oxidoreductase, EC 1.5.1.15, 1.5.1.5
   (6R)-5,10-methylenetetrahydrofolate + NAD(+) ⇌ NADH(2-) + (6R)-5,10-methenyltetrahydrofolate  (intracellular)
   Genes: HFMG01NYA_5530

Genes: HFMG01NYA_0345, HFMG01NYA_2230, HFMG01NYA_5530, HFMG01NYA_2896, HFMG01NYA_0960